One subsystem of Pichia pastoris (edkerk/PichiaPastoris-GEM), a genome-scale metabolic model of Komagataella pastoris: 17 reactions and 18 genes.

1. 3-Phospho-D-glycerate:NAD+ 2-oxidoreductase
   NAD+_C21H28N7O14P2 + 3-Phospho-D-glycerate_C3H7O7P -> NADH_C21H29N7O14P2 + H+_H + 3-Phosphonooxypyruvate_C3H5O7P  (cytosol)
   Genes: PAS_chr2-1_0657

2. L-homoserine:NADP+ oxidoreductase
   H+_H + NADPH_C21H30N7O17P3 + L-Aspartate 4-semialdehyde_C4H7NO3 -> NADP+_C21H29N7O17P3 + L-Homoserine_C4H9NO3  (cytosol)
   Genes: PAS_chr1-4_0049

3. ATP:L-homoserine O-phosphotransferase
   ATP_C10H16N5O13P3 + L-Homoserine_C4H9NO3 -> ADP_C10H15N5O10P2 + O-Phospho-L-homoserine_C4H10NO6P  (cytosol)
   Genes: PAS_chr3_0899

4. O-phospho-L-homoserine phosphate-lyase (adding
   H2O_H2O + O-Phospho-L-homoserine_C4H10NO6P -> Orthophosphate_H3PO4 + L-Threonine_C4H9NO3  (cytosol)
   Genes: PAS_chr2-1_0269

5. L-threonine acetaldehyde-lyase (glycine-forming)
   L-Threonine_C4H9NO3 <-> Acetaldehyde_C2H4O + Glycine_C2H5NO2  (cytosol)
   Genes: PAS_chr4_0112

6. glycine:oxygen oxidoreductase (deaminating);
   H2O_H2O + Oxygen_O2 + Glycine_C2H5NO2 -> Glyoxylate_C2H2O3 + H2O2_H2O2 + NH3_NH3  (cytosol)
   Genes: PAS_chr3_1033

7. L-threonine ammonia-lyase (2-oxobutanoate-forming)
   L-Threonine_C4H9NO3 -> NH3_NH3 + 2-Oxobutanoate_C4H6O3  (cytosol)
   Genes: (PAS_chr1-4_0243) or (PAS_chr2-2_0408)

8. 3-Phosphoserine:2-oxoglutarate aminotransferase
   L-Glutamate_C5H9NO4 + 3-Phosphonooxypyruvate_C3H5O7P -> 2-Oxoglutarate_C5H6O5 + O-Phospho-L-serine_C3H8NO6P  (cytosol)
   Genes: PAS_chr3_0566

9. ectoine hydroxylase
   2-Oxoglutarate_C5H6O5 + Oxygen_O2 + L-Ectoine_C6H10N2O2 -> CO2_CO2 + Succinate_C4H6O4 + 5-Hydroxyectoine_C6H10N2O3  (cytosol)
   Genes: PAS_c034_0011

10. O-phospho-L-serine phosphohydrolase
   H2O_H2O + O-Phospho-L-serine_C3H8NO6P -> Orthophosphate_H3PO4 + L-Serine_C3H7NO3  (cytosol)
   Genes: PAS_chr4_0285

11. L-serine hydro-lyase [adding 1-C-(indol-3-yl)glycerol 3-phosphate;
   Indoleglycerol phosphate_C11H14NO6P + L-Serine_C3H7NO3 -> H2O_H2O + D-Glyceraldehyde 3-phosphate_C3H7O6P + L-Tryptophan_C11H12N2O2  (cytosol)
   Genes: (PAS_chr3_0634) or (PAS_chr2-1_0679)

12. L-serine hydro-lyase (adding homocysteine; L-cystathionine-forming)
   L-Serine_C3H7NO3 + L-Homocysteine_C4H9NO2S -> H2O_H2O + L-Cystathionine_C7H14N2O4S  (cytosol)
   Genes: PAS_chr2-2_0137

13. L-serine ammonia-lyase
   L-Serine_C3H7NO3 -> Pyruvate_C3H4O3 + NH3_NH3  (cytosol)
   Genes: (PAS_chr1-4_0243) or (PAS_chr2-2_0408)

14. succinyl-CoA:glycine C-succinyltransferase (decarboxylating)
   Succinyl-CoA_C25H40N7O19P3S + Glycine_C2H5NO2 -> CO2_CO2 + CoA_C21H36N7O16P3S + 5-Aminolevulinate_C5H9NO3  (mitochondrion)
   Genes: PAS_chr2-1_0716

15. glycine:lipoylprotein oxidoreductase (decarboxylating and
   Glycine_C2H5NO2 + Lipoylprotein_C8H14NOS2R -> CO2_CO2 + S-Aminomethyldihydrolipoylprotein_C9H19N2OS2R  (mitochondrion)
   Genes: PAS_FragB_0053

16. S-aminomethyldihydrolipoylprotein:(6S)-tetrahydrofolate
   S-Aminomethyldihydrolipoylprotein_C9H19N2OS2R + Tetrahydrofolate_C19H23N7O6 -> Dihydrolipoylprotein_C8H16NOS2R + 5,10-Methylenetetrahydrofolate_C20H23N7O6 + NH3_NH3  (mitochondrion)
   Genes: PAS_chr2-2_0492

17. dihydrolipoylprotein:NAD+ oxidoreductase
   NAD+_C21H28N7O14P2 + Dihydrolipoylprotein_C8H16NOS2R -> H+_H + NADH_C21H29N7O14P2 + Lipoylprotein_C8H14NOS2R  (mitochondrion)
   Genes: PAS_chr2-2_0048

Subsystem: Glycine, serine and threonine metabolism